Sulfur cycle - Klebsiella pneumoniae subsp. pneumoniae KPR0928
KEGG pathway kpq01320
Organism: Klebsiella pneumoniae subsp. pneumoniae KPR0928 (Prokaryotes > Bacteria > Enterobacteria > Klebsiella)
Derived from the reference map by orthology, which does not show that the pathway is active here.
Class: Pathway map

Assimilatory sulfate reduction, sulfate => H2S (module M00176, complete in this genome)
1) Sulfate => Adenylyl sulfate. ATP + Sulfate <=> Diphosphate + Adenylyl sulfate (R00529, EC 2.7.7.4). Catalysed by sulfate adenylyltransferase subunit 1: cysN (KPR0928_20345); sulfate adenylyltransferase subunit 2: KPR0928_20350.
2) Adenylyl sulfate => 3'-Phosphoadenylyl sulfate. ATP + Adenylyl sulfate <=> ADP + 3'-Phosphoadenylyl sulfate (R00509, EC 2.7.1.25). Catalysed by adenylylsulfate kinase: KPR0928_20340.
3) 3'-Phosphoadenylyl sulfate => Sulfite. Thioredoxin + 3'-Phosphoadenylyl sulfate <=> Thioredoxin disulfide + Sulfite + Adenosine 3',5'-bisphosphate (R02021, EC 1.8.4.8). Catalysed by phosphoadenosine phosphosulfate reductase: KPR0928_20365.
4) Sulfite => Hydrogen sulfide. Hydrogen sulfide + 3 NADP+ + 3 H2O <=> Sulfite + 3 NADPH + 3 H+ (R00858, EC 1.8.1.2). Catalysed by sulfite reductase (NADPH) flavoprotein alpha-component: cysJ (KPR0928_20375); sulfite reductase (NADPH) hemoprotein beta-component: KPR0928_20370.

Further reactions
- Hydrogen sulfide => L-Cysteine. O-Acetyl-L-serine + Hydrogen sulfide <=> L-Cysteine + Acetate (R00897, EC 2.5.1.47). Catalysed by cysteine synthase: KPR0928_18710.

Modules complete in this genome
- Cysteine biosynthesis, serine => cysteine (M00021)
- Assimilatory sulfate reduction, sulfate => H2S (M00176)
